bin66.mdl (vicru93/Community-scale-metabolic-modelling-in-AD): Amino sugar and nucleotide sugar metabolism
Organism: an organism or community that the file does not name
7 reactions and 9 genes.
The model file names no subsystems; reactions are grouped by the subsystem or pathway that their identifiers have in BiGG, VMH, KEGG or MetaCyc, so a group may be only a fragment of its pathway.

1. Acetyl-CoA:D-glucosamine-1-phosphate N-acetyltransferase (rxn03638_c0), EC 2.3.1.157
   Acetyl-CoA + D-Glucosamine1-phosphate → CoA + H+ + N-Acetyl-D-glucosamine1-phosphate  (cytosol)
   Genes: A12_bin66_Anotacion_Arquea.CDS.119

2. UTP:N-acetyl-alpha-D-glucosamine-1-phosphate uridylyltransferase (rxn00293_c0), EC 2.7.7.23
   UTP + N-Acetyl-D-glucosamine1-phosphate → PPi + UDP-N-acetylglucosamine  (cytosol)
   Genes: A12_bin66_Anotacion_Arquea.CDS.119

3. UDP-N-acetyl-D-glucosamine 2-epimerase (rxn00292_c0), EC 5.1.3.14, 3.2.1.183
   H2O + UDP-N-acetylglucosamine → UDP + N-Acetyl-D-mannosamine  (cytosol)
   Genes: A12_bin66_Anotacion_Arquea.CDS.1466_mRNA and A12_bin66_Anotacion_Arquea.CDS.1466

4. UDP-N-acetyl-D-glucosamine 2-epimerase (rxn00297_c0), EC 5.1.3.14
   UDP-N-acetylglucosamine ⇌ UDP-N-acetyl-D-mannosamine  (cytosol)
   Genes: A12_bin66_Anotacion_Arquea.CDS.1466_mRNA and A12_bin66_Anotacion_Arquea.CDS.1466

5. UDP-N-acetyl-D-glucosamine:NAD+ 6-oxidoreductase (rxn00298_c0), EC 1.1.1.136
   H2O + 2 NAD + UDP-N-acetylglucosamine ⇌ 2 NADH + 3 H+ + UDP-N-acetyl-D-glucosaminouronate  (cytosol)
   Genes: A12_bin66_Anotacion_Arquea.CDS.458_mRNA and A12_bin66_Anotacion_Arquea.CDS.2435_mRNA and A12_bin66_Anotacion_Arquea.CDS.2435 and A12_bin66_Anotacion_Arquea.CDS.458

6. UDP-N-acetyl-D-glucosamine 4-epimerase (rxn00295_c0), EC 5.1.3.7, 5.1.3.2
   UDP-N-acetylglucosamine → UDP-N-acetyl-D-galactosamine  (cytosol)

7. D-Glucosamine 1-phosphate 1,6-phosphomutase (rxn01485_c0), EC 5.4.2.10
   D-Glucosamine1-phosphate ⇌ D-Glucosamine phosphate  (cytosol)
   Genes: A12_bin66_Anotacion_Arquea.CDS.120_mRNA and A12_bin66_Anotacion_Arquea.CDS.120